Lysine degradation in Enterococcus mundtii
Subsystem of 53346.53 (emmamglass/PATHGENN), a genome-scale metabolic model of Enterococcus mundtii. It holds 3 reactions and 2 genes.
The model file names no subsystems; reactions are grouped by the subsystem or pathway that their identifiers have in BiGG, VMH, KEGG or MetaCyc, so a group may be only a fragment of its pathway.
The model names genes by KEGG entries, such as emu:EMQU_0262. These are probably homologs, not this organism's own genes.

- 5-Oxopentanoate + H2O + NAD ⇌ Glutarate + NADH + 2 H+ in the cytosol. glutarate-semialdehyde:NAD+ oxidoreductase (EC 1.2.1.20), encoded by emu:EMQU_0262.
- 2,5-Diaminohexanoate + H2O + NAD ⇌ 2-Amino-5-oxohexanoate + NADH + NH3 + H+ in the cytosol. 2,5-Diaminohexanoate:NAD+ oxidoreductase (deaminating) (EC 1.4.1.12), encoded by emu:EMQU_2449.
- H2O + NADP + 2,5-Diaminohexanoate ⇌ NADPH + NH3 + H+ + 2-Amino-5-oxohexanoate in the cytosol. 2,5-Diaminohexanoate:NADP+ oxidoreductase (deaminating) (EC 1.4.1.12), encoded by emu:EMQU_2449.

Genes: emu:EMQU_0262, emu:EMQU_2449